pan_model (felipeg210303/GEMcompare): Alternate Carbon Metabolism
Organism: an organism or community that the file does not name
54 reactions and 91 genes.

1. Tagatose-bisphosphate aldolase, EC 4.1.2.40
   D-Tagatose 1,6-biphosphate → Dihydroxyacetone phosphate + Glyceraldehyde 3-phosphate  (cytosol)
   Genes: x (398)

2. Alkaline phosphatase, EC 3.1.3, 3.1.3.1, 3.1.3.2
   Dihydroxyacetone phosphate + H2O → Dihydroxyacetone + Phosphate  (cytosol)
   Genes: (x (2028) or x (2879) or x (6974) or x (8349)) or (x (2028) or x (2879) or x (6974) or x (8349))

3. Glycerol-3-phosphate dehydrogenase (NADP), EC 1.1.1.94
   Glycerol 3-phosphate + NADP+ ⇌ Dihydroxyacetone phosphate + H+ + NADPH  (cytosol)
   Genes: x (1369)

4. Glycerol-3-phosphatase, EC 3.1.3.2, 3.1.3.21
   Glycerol 3-phosphate + H2O → Glycerol + Phosphate  (cytosol)
   Genes: x (359)

5. Ribose 5-phosphate phosphatase
   H2O + Alpha-D-Ribose 5-phosphate → Phosphate + D-Ribose  (cytosol)
   Genes: x (359)

6. Galactose-6-phosphate isomerase
   D-Galactose 6-phosphate ⇌ D-Tagatose 6-phosphate  (cytosol)
   Genes: x (304)

7. Hydroxypyruvate reductase (NADH), EC 1.1.1.26, 1.1.1.29, 1.1.1.81
   H+ + Hydroxypyruvate + NADH → (R)-Glycerate + NAD+  (cytosol)
   Genes: x (1633)

8. Hydroxypyruvate reductase (NADPH), EC 1.1.1, 1.1.1.79, 1.1.1.81
   H+ + Hydroxypyruvate + NADPH → (R)-Glycerate + NADP+  (cytosol)
   Genes: x (1633)

9. 1,3-propanediol dehydrogenase, EC 1.1.1.202
   3-Hydroxypropanal + H+ + NADH ⇌ 1,3-Propanediol + NAD+  (cytosol)
   Genes: x (15080)

10. 1,3-propanediol dehydrogenase
   3-Hydroxypropanal + H+ + NADPH ⇌ 1,3-Propanediol + NADP+  (cytosol)
   Genes: x (15080)

11. D-fructose 6-phosphate phosphatase
   D-Fructose 6-phosphate + H2O → D-Fructose + Phosphate  (cytosol)
   Genes: x (1420)

12. 2-Deoxy-5-Keto-D-gluconate kinase, EC 2.7.1.92
   ATP + 2-Deoxy-5-keto-D-gluconic acid → ADP + 2-Deoxy-5-keto-D-gluconic acid 6-phosphate + H+  (cytosol)
   Genes: (x (1422)) and (x (1283))

13. Allantoate amidohydrolase, EC 3.5.3.9
   Allantoate + 2 H2O + 2 H+ → CO2 + 2 Ammonium + (-)-Ureidoglycolate  (cytosol)
   Genes: x (927)

14. Allantoate amidinohydrolase
   Allantoate + H2O + 2 H+ → CO2 + Ammonium + S-ureidoglycine  (cytosol)
   Genes: x (927)

15. Sulfate adenylyltransferase, EC 2.7.7.4
   ATP + H+ + Sulfate ⇌ Adenosine 5-phosphosulfate + Diphosphate  (cytosol)
   Genes: x (5) or x (3282) or x (5920) or x (14141)

16. Maltodextrin phosphorylase (maltoheptaose), EC 2.4.1.1
   Maltoheptaose + Phosphate ⇌ D-Glucose 1-phosphate + Maltohexaose  (cytosol)
   Genes: x (3744) or x (3863)

17. Maltodextrin phosphorylase (maltopentaose), EC 2.4.1.1
   Maltopentaose + Phosphate ⇌ D-Glucose 1-phosphate + Maltotetraose  (cytosol)
   Genes: x (3744) or x (3863)

18. Maltodextrin phosphorylase (maltohexaose), EC 2.4.1.1
   Maltohexaose + Phosphate ⇌ D-Glucose 1-phosphate + Maltopentaose  (cytosol)
   Genes: x (3744) or x (3863)

19. Maltose trehalose isomerase, EC 5.4.99.16
   Trehalose ⇌ Maltose  (cytosol)
   Genes: x (3563) or x (5520)

20. FMN dependent monooxygenase  ethanesulfonate
   Ethanesulfonate + Flavin mononucleotide reduced + O2 → Acetaldehyde + FMN + H2O + H+ + Sulfite  (cytosol)
   Genes: x (3259) or x (5113)

21. FMN dependent monooxygenase  butanesulfonate
   Butanesulfonate + Flavin mononucleotide reduced + O2 → Butanal + FMN + H2O + H+ + Sulfite  (cytosol)
   Genes: x (3259) or x (5113)

22. FMN dependent monooxygenase  hexanesulfonate
   Flavin mononucleotide reduced + Hexanesulfonate + O2 → FMN + H2O + H+ + Hexanal + Sulfite  (cytosol)
   Genes: x (3259) or x (5113)

23. FMN dependent monooxygenase  taurine
   Flavin mononucleotide reduced + O2 + Taurine → Aminoacetaldehyde + FMN + H2O + H+ + Sulfite  (cytosol)
   Genes: x (3259) or x (5113)

24. FMN dependent monooxygenase  sulfoacetate
   Flavin mononucleotide reduced + O2 + Sulfoacetate → FMN + Glyoxylate + H2O + H+ + Sulfite  (cytosol)
   Genes: x (3259) or x (5113)

25. FMN dependent monooxygenase  isethionate
   Flavin mononucleotide reduced + Isethionate + O2 → FMN + Glycolaldehyde + H2O + H+ + Sulfite  (cytosol)
   Genes: x (3259) or x (5113)

26. FmnRD dependent monooxygenase  methanesulfonate
   Flavin mononucleotide reduced + Methanesulfonate + O2 → Formaldehyde + FMN + H2O + H+ + Sulfite  (cytosol)
   Genes: x (3259) or x (5113)

27. Chitobiose-6-phosphate hydrolase
   Chitobiose-6-phosphate + H2O → N-Acetyl-D-glucosamine 6-phosphate + N-Acetyl-D-glucosamine  (cytosol)
   Genes: x (3245) or x (5156)

28. Phosphoacetylglucosamine mutase, EC 5.4.2.3
   N-Acetyl-D-glucosamine 6-phosphate ⇌ N-Acetyl-D-glucosamine 1-phosphate  (cytosol)
   Genes: x (469)

29. 3-hydroxyadipyl-CoA dehydrogenase (NAD+), EC 1.1.1.157, 1.1.1.35
   (3S)-3-Hydroxyadipyl-CoA + NAD+ ⇌ H+ + NADH + 3-Oxoadipyl-CoA  (cytosol)
   Genes: x (3144) or x (6574) or x (7054) or x (8341)

30. 3-oxoadipyl-CoA thiolase, EC 2.3.1.16, 2.3.1.174
   CoA + 3-Oxoadipyl-CoA → Acetyl-CoA + Succinyl-CoA  (cytosol)
   Genes: x (840) or x (1835) or x (2716) or x (11058)

31. Acetyl-CoA:acetoacetyl-CoA transferase, EC 2.8.3.8, 2.8.3.9
   Acetoacetate + Acetyl-CoA → Acetoacetyl-CoA + Acetate  (cytosol)
   Genes: (x (19) or x (3138) or x (5540) or x (9431)) and (x (2241) or x (3045) or x (6044) or x (19549))

32. (S)-3-hydroxybutanoyl-CoA:NADP+oxidoreductase
   Acetoacetyl-CoA + H+ + NADPH → (S)-3-Hydroxybutanoyl-CoA + NADP+  (cytosol)
   Genes: x (3144) or x (6574) or x (7054)

33. D-glucose O-acetyltransferase, EC 2.3.1.79
   Acetyl-CoA + D-Glucose ⇌ 6-Acetyl-D-glucose + CoA  (cytosol)
   Genes: x (3025) or x (6309) or x (17576)

34. Allose 6-phosphate isomerase, EC 5.3.1.6
   D-Allose 6-phosphate ⇌ Allulose 6-phosphate  (cytosol)
   Genes: x (304)

35. Lyxose isomerase, EC 5.3.1.-
   L-Lyxose ⇌ L-Xylulose  (cytosol)
   Genes: x (1184)

36. L-xylulokinase, EC 2.7.1.53
   ATP + L-Xylulose → ADP + H+ + L-Xylulose 5-phosphate  (cytosol)
   Genes: x (2529) or x (4014)

37. L-xylulose 5-phosphate 3-epimerase, EC 5.-.-.-, 5.1.3.22
   L-Xylulose 5-phosphate → L-Ribulose 5-phosphate  (cytosol)
   Genes: GAP

38. Alkaline phosphatase  Dihydroneopterin, EC 3.1.3.1
   2-Amino-4-hydroxy-6-(erythro-1,2,3-trihydroxypropyl)dihydropteridine triphosphate + 3 H2O → Dihydroneopterin + 2 H+ + 3 Phosphate  (cytosol)
   Genes: (x (2028) or x (2879) or x (6974) or x (8349)) or (x (2028) or x (2879) or x (6974) or x (8349))

39. Acyl-CoA dehydrogenase (pentanoyl-CoA)
   FAD + Pentanoyl-CoA ⇌ FADH2 + Pent-2-enoyl-CoA  (cytosol)
   Genes: (x (1993) or x (2316) or x (3185) or x (5921) or x (7470) or x (8344) or x (11037) or x (13795) or x (20005)) or (x (1993)) or (x (1993) or x (2316) or x (3185) or x (5921) or x (7470) or x (11037) or x (13795) or x (20005)) or (x (2316) or x (13795)) or (x (1993) or x (2316) or x (3185) or x (5921) or x (7470) or x (11037) or x (13795) or x (20005)) or (x (1993) or x (2316) or x (3185) or x (5921) or x (7470) or x (11037) or x (13795) or x (20005)) or (x (2316))

40. 2-methylcitrate dehydratase, EC 4.2.1.79
   2-Methylcitrate → Cis-2-Methylaconitate + H2O  (cytosol)
   Genes: x (194)

41. Cellobiose hydrolase, EC 3.2.1.86
   Cellobiose 6 phosphate + H2O → D-Glucose 6-phosphate + D-Glucose  (cytosol)
   Genes: x (1885) or x (3412) or x (3789) or x (3951) or x (3967) or x (3970) or x (4489) or x (4887) or x (5976) or x (6107) or x (6565) or x (8674) or x (13922) or x (19077) or x (19078) or x (19474)

42. Cellobiose hydrolase, EC 3.2.1.21, 3.2.1.74
   Cellobiose + H2O → 2 D-Glucose  (cytosol)
   Genes: x (1885) or x (3412) or x (3789) or x (3951) or x (3967) or x (3970) or x (4489) or x (4887) or x (5976) or x (6107) or x (6565) or x (8674) or x (13922) or x (19077) or x (19078) or x (19474)

43. Galactarate dehydratase, EC 4.2.1.42
   D-Galactarate → 5-Dehydro-4-deoxy-D-glucarate + H2O  (cytosol)
   Genes: x (1855) or x (2996) or x (5715) or x (13857) or x (13913)

44. Glucarate dehydratase, EC 4.2.1.40
   D-Glucarate ⇌ 5-Dehydro-4-deoxy-D-glucarate + H2O  (cytosol)
   Genes: (x (1110) or x (19654)) or (x (1110) or x (19654))

45. dTDPglucose4-epimerase
   DTDPglucose ⇌ dTDP-galactose  (cytosol)
   Genes: x (1721)

46. 2-Inosose dehydratase, EC 4.2.1.44
   2-Inosose → D-2,3-Diketo 4-deoxy-epi-inositol + H2O  (cytosol)
   Genes: x (1663)

47. 2-Dehydro-L-gulonate reductase to gluconate (NADH)
   2-Dehydro-L-gulonate + H+ + NADH → D-Gluconate + NAD+  (cytosol)
   Genes: x (1633)

48. 2-Dehydro-L-gulonate reductase to gluconate (NADPH)
   2-Dehydro-L-gulonate + H+ + NADPH → D-Gluconate + NADP+  (cytosol)
   Genes: x (1633)

49. 2-dehydro-L-gulonate reductase (NADH)
   2-Dehydro-L-gulonate + H+ + NADH → L-Idonate + NAD+  (cytosol)
   Genes: x (1633)

50. 2-dehydro-L-gulonate reductase (NADPH)
   2-Dehydro-L-gulonate + H+ + NADPH → L-Idonate + NADP+  (cytosol)
   Genes: x (1633)

51. 2,3-diaminopropionate amonnia lyase, EC 4.3.1.15
   2,3-diaminopropionate + H2O → 2 Ammonium + Pyruvate  (cytosol)
   Genes: x (11626)

52. N-acetylmuramate 6-phosphate hydrolase, EC 4.2.1.126
   N-acetylmuramate 6-phosphate + H2O → N-Acetyl-D-glucosamine 6-phosphate + D-Lactate  (cytosol)
   Genes: x (1109) or x (19653)

53. Mannose 6-phosphate phosphatase
   H2O + D-Mannose 6-phosphate → D-Mannose + Phosphate  (cytosol)
   Genes: x (1420)

54. Hexokinase (D-mannose:ATP), EC 2.7.1.1, 2.7.1.7
   ATP + D-Mannose → ADP + H+ + D-Mannose 6-phosphate  (cytosol)
   Genes: x (1996) or x (14053)

Genes: x, 398, 359, 304, 1633, 15080, 1420, 19, 3138, 5540, 9431, 2241, 3045, 6044, 19549, 1422, 1283, 927, 840, 1835, 2716, 11058, 5, 3282, 5920, 14141, 469, 3744, 3863, 3563, 5520, 3259, 5113, 3245, 5156, 3144, 6574, 7054, 8341, 3025, 6309, 17576, GAP, 2529, 4014, 1184, 2028, 2879, 6974, 8349, 1996, 14053, 1993, 2316, 3185, 5921, 7470, 8344, 11037, 13795, 20005, 194, 1885, 3412, 3789, 3951, 3967, 3970, 4489, 4887, 5976, 6107, 6565, 8674, 13922, 19077, 19078, 19474, 1855, 2996, 5715, 13857, 13913, 1721, 1663, 1369, 11626, 1110, 19654, 1109, 19653